Cell Envelope Biosynthesis in Akkermansia muciniphila ATCC BAA-835
Subsystem of MegaModel for ASV00007 from 2 GCFs (ModelSEED/ProjectNotebooks), a genome-scale metabolic model of Akkermansia muciniphila ATCC BAA-835. It holds 48 reactions and 20 genes.
The model file names no subsystems; reactions are grouped by the subsystem or pathway that their identifiers have in BiGG, VMH, KEGG or MetaCyc, so a group may be only a fragment of its pathway.

- Acetoacetyl-ACP + H+ + NADPH <=> (3R)-3-Hydroxyacyl-[acyl-carrier protein] + NADP+ in the cytosol. 3-oxoacyl-[acyl-carrier-protein] reductase (n-C4:0) (EC 1.1.1.100), encoded by 349741.23.peg.1628 or 349741.23.peg.1173.
- (3R)-3-Hydroxyacyl-[acyl-carrier protein] => But-2-enoyl-[acyl-carrier protein] + H2O in the cytosol. 3-hydroxyacyl-[acyl-carrier-protein] dehydratase (n-C4:0) (EC 4.2.1.59), encoded by 349741.23.peg.2273.
- But-2-enoyl-[acyl-carrier protein] + H+ + NADH => Butyryl-ACP (n-C4:0ACP) + NAD+ in the cytosol. enoyl-[acyl-carrier-protein] reductase (NADH) (n-C4:0) (EC 1.3.1.9), encoded by 349741.23.peg.1946.
- Butyryl-ACP (n-C4:0ACP) + H+ + Malonyl-[acyl-carrier protein] => 3-Oxohexanoyl-[acyl-carrier protein] + acyl carrier protein + CO2 in the cytosol. 3-oxoacyl-[acyl-carrier-protein] synthase (n-C6:0) (EC 2.3.1.41), encoded by 349741.23.peg.736 and (349741.23.peg.1564 or 349741.23.peg.1632).
- 3-Oxohexanoyl-[acyl-carrier protein] + H+ + NADPH <=> (R)-3-Hydroxyhexanoyl-[acyl-carrier protein] + NADP+ in the cytosol. 3-oxoacyl-[acyl-carrier-protein] reductase (n-C6:0) (EC 1.1.1.100), encoded by 349741.23.peg.1628 or 349741.23.peg.1173.
- (R)-3-Hydroxyhexanoyl-[acyl-carrier protein] => trans-Hex-2-enoyl-[acyl-carrier protein] + H2O in the cytosol. 3-hydroxyacyl-[acyl-carrier-protein] dehydratase (n-C6:0) (EC 4.2.1.59), encoded by 349741.23.peg.2273.
- H+ + NADH + trans-Hex-2-enoyl-[acyl-carrier protein] => Hexanoyl-ACP (n-C6:0ACP) + NAD+ in the cytosol. enoyl-[acyl-carrier-protein] reductase (NADH) (n-C6:0) (EC 1.3.1.9), encoded by 349741.23.peg.1946.
- Hexanoyl-ACP (n-C6:0ACP) + H+ + Malonyl-[acyl-carrier protein] => 3-Oxooctanoyl-[acyl-carrier protein] + acyl carrier protein + CO2 in the cytosol. 3-oxoacyl-[acyl-carrier-protein] synthase (n-C8:0) (EC 2.3.1.41), encoded by 349741.23.peg.736 and (349741.23.peg.1564 or 349741.23.peg.1632).
- 3-Oxooctanoyl-[acyl-carrier protein] + H+ + NADPH <=> (R)-3-Hydroxyoctanoyl-[acyl-carrier protein] + NADP+ in the cytosol. 3-oxoacyl-[acyl-carrier-protein] reductase (n-C8:0) (EC 1.1.1.100), encoded by 349741.23.peg.1628 or 349741.23.peg.1173.
- (R)-3-Hydroxyoctanoyl-[acyl-carrier protein] => trans-Oct-2-enoyl-[acyl-carrier protein] + H2O in the cytosol. 3-hydroxyacyl-[acyl-carrier-protein] dehydratase (n-C8:0) (EC 4.2.1.59), encoded by 349741.23.peg.2273.
- H+ + NADH + trans-Oct-2-enoyl-[acyl-carrier protein] => NAD+ + Octanoyl-ACP (n-C8:0ACP) in the cytosol. enoyl-[acyl-carrier-protein] reductase (NADH) (n-C8:0) (EC 1.3.1.9), encoded by 349741.23.peg.1946.
- Malonyl-[acyl-carrier protein] + Octanoyl-ACP (n-C8:0ACP) + H+ => CO2 + 3-Oxodecanoyl-[acyl-carrier protein] + acyl carrier protein in the cytosol. 3-oxoacyl-[acyl-carrier-protein] synthase (n-C10:0) (EC 2.3.1.41), encoded by 349741.23.peg.736 and (349741.23.peg.1564 or 349741.23.peg.1632).
- 3-Oxodecanoyl-[acyl-carrier protein] + H+ + NADPH <=> (R)-3-Hydroxydecanoyl-[acyl-carrier protein] + NADP+ in the cytosol. 3-oxoacyl-[acyl-carrier-protein] reductase (n-C10:0) (EC 1.1.1.100), encoded by 349741.23.peg.1628 or 349741.23.peg.1173.
- (R)-3-Hydroxydecanoyl-[acyl-carrier protein] => H2O + trans-Dec-2-enoyl-[acyl-carrier protein] in the cytosol. 3-hydroxyacyl-[acyl-carrier-protein] dehydratase (n-C10:0) (EC 4.2.1.59), encoded by 349741.23.peg.2273.
- H+ + NADH + trans-Dec-2-enoyl-[acyl-carrier protein] => Decanoyl-ACP (n-C10:0ACP) + NAD+ in the cytosol. enoyl-[acyl-carrier-protein] reductase (NADH) (n-C10:0) (EC 1.3.1.9), encoded by 349741.23.peg.1946.
- Decanoyl-ACP (n-C10:0ACP) + H+ + Malonyl-[acyl-carrier protein] => 3-Oxododecanoyl-[acyl-carrier protein] + acyl carrier protein + CO2 in the cytosol. 3-oxoacyl-[acyl-carrier-protein] synthase (n-C12:0) (EC 2.3.1.41), encoded by 349741.23.peg.736 and (349741.23.peg.1564 or 349741.23.peg.1632).
- 3-Oxododecanoyl-[acyl-carrier protein] + H+ + NADPH <=> (R)-3-Hydroxydodecanoyl-[acyl-carrier protein] + NADP+ in the cytosol. 3-oxoacyl-[acyl-carrier-protein] reductase (n-C12:0) (EC 1.1.1.100), encoded by 349741.23.peg.1628 or 349741.23.peg.1173.
- (R)-3-Hydroxydodecanoyl-[acyl-carrier protein] => trans-Dodec-2-enoyl-[acyl-carrier protein] + H2O in the cytosol. 3-hydroxyacyl-[acyl-carrier-protein] dehydratase (n-C12:0) (EC 4.2.1.59), encoded by 349741.23.peg.2273.
- H+ + NADH + trans-Dodec-2-enoyl-[acyl-carrier protein] => Dodecanoyl-ACP (n-C12:0ACP) + NAD+ in the cytosol. enoyl-[acyl-carrier-protein] reductase (NADH) (n-C12:0) (EC 1.3.1.9), encoded by 349741.23.peg.1946.
- Dodecanoyl-ACP (n-C12:0ACP) + H+ + Malonyl-[acyl-carrier protein] => 3-Oxotetradecanoyl-[acyl-carrier protein] + acyl carrier protein + CO2 in the cytosol. 3-oxoacyl-[acyl-carrier-protein] synthase (n-C14:0) (EC 2.3.1.41), encoded by 349741.23.peg.736 and (349741.23.peg.1564 or 349741.23.peg.1632).
- 3-Oxotetradecanoyl-[acyl-carrier protein] + H+ + NADPH <=> (R)-3-Hydroxytetradecanoyl-[acyl-carrier protein] + NADP+ in the cytosol. 3-oxoacyl-[acyl-carrier-protein] reductase (n-C14:0) (EC 1.1.1.100), encoded by 349741.23.peg.1628 or 349741.23.peg.1173.
- (R)-3-Hydroxytetradecanoyl-[acyl-carrier protein] => trans-Tetradec-2-enoyl-[acyl-carrier protein] + H2O in the cytosol. 3-hydroxyacyl-[acyl-carrier-protein] dehydratase (n-C14:0) (EC 4.2.1.59), encoded by 349741.23.peg.2273.
- H+ + NADH + trans-Tetradec-2-enoyl-[acyl-carrier protein] => Myristoyl-ACP (n-C14:0ACP) + NAD+ in the cytosol. enoyl-[acyl-carrier-protein] reductase (NADH) (n-C14:0) (EC 1.3.1.9), encoded by 349741.23.peg.1946.
- Myristoyl-ACP (n-C14:0ACP) + H+ + Malonyl-[acyl-carrier protein] => 3-Oxohexadecanoyl-[acyl-carrier protein] + acyl carrier protein + CO2 in the cytosol. 3-oxoacyl-[acyl-carrier-protein] synthase (n-C16:0) (EC 2.3.1.41), encoded by 349741.23.peg.736 and (349741.23.peg.1564 or 349741.23.peg.1632).
- 3-Oxohexadecanoyl-[acyl-carrier protein] + H+ + NADPH <=> R-3-hydroxypalmitoyl-[acyl-carrier protein] + NADP+ in the cytosol. 3-oxoacyl-[acyl-carrier-protein] reductase (n-C16:0) (EC 1.1.1.100), encoded by 349741.23.peg.1628 or 349741.23.peg.1173.
- R-3-hydroxypalmitoyl-[acyl-carrier protein] => trans-Hexadec-2-enoyl-[acyl-carrier protein] + H2O in the cytosol. 3-hydroxyacyl-[acyl-carrier-protein] dehydratase (n-C16:0) (EC 4.2.1.59), encoded by 349741.23.peg.2273.
- H+ + NADH + trans-Hexadec-2-enoyl-[acyl-carrier protein] => NAD+ + Palmitoyl-ACP (n-C16:0ACP) in the cytosol. enoyl-[acyl-carrier-protein] reductase (NADH) (n-C16:0) (EC 1.3.1.9), encoded by 349741.23.peg.1946.
- Palmitoyl-ACP (n-C16:0ACP) + H+ + Malonyl-[acyl-carrier protein] => 3-Oxooctadecanoyl-[acyl-carrier protein] + acyl carrier protein + CO2 in the cytosol. 3-oxoacyl-[acyl-carrier-protein] synthase (n-C18:0) (EC 2.3.1.41), encoded by 349741.23.peg.736 and (349741.23.peg.1564 or 349741.23.peg.1632).
- 3-Oxooctadecanoyl-[acyl-carrier protein] + H+ + NADPH <=> (R)-3-Hydroxyoctadecanoyl-[acyl-carrier protein] + NADP+ in the cytosol. 3-oxoacyl-[acyl-carrier-protein] reductase (n-C18:0) (EC 1.1.1.100), encoded by 349741.23.peg.1628 or 349741.23.peg.1173.
- (R)-3-Hydroxyoctadecanoyl-[acyl-carrier protein] => trans-octadec-2-enoyl-[acyl-carrier protein] + H2O in the cytosol. 3-hydroxyacyl-[acyl-carrier-protein] dehydratase (n-C18:0) (EC 4.2.1.59), encoded by 349741.23.peg.2273.
- H+ + NADH + trans-octadec-2-enoyl-[acyl-carrier protein] => NAD+ + Octadecanoyl-ACP (n-C18:0ACP) in the cytosol. enoyl-[acyl-carrier-protein] reductase (NADH) (n-C18:0) (EC 1.3.1.9), encoded by 349741.23.peg.1946.
- D-Glucosamine 1-phosphate + Acetyl-CoA => N-Acetyl-D-glucosamine 1-phosphate + CoA + H+ in the cytosol. glucosamine-1-phosphate N-acetyltransferase (EC 2.3.1.157), encoded by 349741.6.925_5_4.peg.
- N-Acetyl-D-glucosamine 1-phosphate + H+ + UTP => Diphosphate + UDP-N-acetyl-alpha-D-glucosamine(2-) in the cytosol. UDP-N-Acetylglucosamine Diphosphorylase (EC 2.7.7.23), encoded by 349741.6.925_5_4.peg.
- UDP-N-acetyl-alpha-D-glucosamine(2-) + Undecaprenyl-diphospho-N-acetylmuramoyl-L-alanyl-D-glutamyl-meso-2,6-diaminopimeloyl-D-alanyl-D-alanine => H+ + Undecaprenyl-diphospho-N-acetylmuramoyl-(N-acetylglucosamine)-L-ala-D-glu-meso-2,6-diaminopimeloyl-D-ala-D-ala + UDP in the cytosol. UDP-N-acetylglucosamine-N-acetylmuramyl-(pentapeptide)pyrophosphoryl-undecaprenol N-acetylglucosamine transferase (EC 2.4.1.227), encoded by 349741.23.peg.769.
- dTTP + D-Glucose 1-phosphate + H+ => dTDP-glucose(2-) + Diphosphate in the cytosol. Glucose-1-Phosphate Thymidylyltransferase (EC 2.7.7.24), encoded by 349741.23.peg.250.
- dTDP-glucose(2-) => dTDP-4-dehydro-6-deoxy-alpha-D-glucose(2-) + H2O in the cytosol. DTDPglucose 4, 6-Dehydratase (EC 4.2.1.46), encoded by 349741.23.peg.2045 or 349741.23.peg.251.
- dTDP-4-dehydro-6-deoxy-alpha-D-glucose(2-) => dTDP-4-dehydro-6-deoxy-L-mannose(2-) in the cytosol. DTDP-4-Dehydrorhamnose 3, 5-Epimerase (EC 5.1.3.13), no gene assigned.
- D-Glutamate <=> L-glutamate in the cytosol. glutamate racemase (EC 5.1.1.3), no gene assigned.
- D-Mannose 1-phosphate + GDP + H+ => GDP-alpha-D-mannose(2-) + phosphate in the cytosol. Mannose-1-Phosphate Guanylyltransferase (GDP) (EC 2.7.7.22), encoded by 349741.23.peg.1406.
- 1D-myo-inositol 1-phosphate(2-) + H2O => myo-inositol + phosphate in the cytosol. Myo-Inositol 1-Phosphatase (EC 3.1.3.25), encoded by 349741.23.peg.1466.
- D-Glucosamine 1-phosphate <=> D-Glucosamine 6-phosphate in the cytosol. phosphoglucosamine mutase (EC 5.4.2.10), no gene assigned.
- H+ + NADPH + UDP-N-acetyl-3-O-(1-carboxyvinyl)-D-glucosamine => NADP+ + UDP-N-acetylmuramate in the cytosol. UDP-N-acetylenolpyruvoylglucosamine reductase (EC 1.1.1.158), no gene assigned.
- UDP-N-acetylmuramate + L-alanine + ATP => ADP + H+ + phosphate + UDP-N-acetylmuramoyl-L-alanine in the cytosol. UDP-N-acetylmuramoyl-L-alanine synthetase (EC 6.3.2.8), encoded by 349741.23.peg.770.
- UDP-N-acetylmuramoyl-L-alanine + ATP + D-Glutamate => ADP + H+ + phosphate + UDP-N-acetylmuramoyl-L-alanyl-D-glutamate in the cytosol. UDP-N-acetylmuramoyl-L-alanyl-D-glutamate synthetase (EC 6.3.2.9), encoded by 349741.23.peg.766.
- UDP-N-acetylmuramoyl-L-alanyl-D-glutamate + meso-2,6-Diaminoheptanedioate + ATP => UDP-N-acetylmuramoyl-L-alanyl-D-gamma-glutamyl-meso-2,6-diaminopimelate + ADP + H+ + phosphate in the cytosol. UDP-N-acetylmuramoyl-L-alanyl-D-glutamyl-meso-2,6-diaminopimelate synthetase (EC 6.3.2.13), encoded by 349741.23.peg.763.
- D-Alanyl-D-alanine + ATP + UDP-N-acetylmuramoyl-L-alanyl-D-gamma-glutamyl-meso-2,6-diaminopimelate => ADP + H+ + phosphate + UDP-N-acetylmuramoyl-L-alanyl-D-glutamyl-meso-2,6-diaminopimeloyl-D-alanyl-D-alanine in the cytosol. UDP-N-acetylmuramoyl-L-alanyl-D-glutamyl-meso-2,6-diaminopimeloyl-D-alanyl-D-alanine synthetase (EC 6.3.2.15), encoded by 349741.23.peg.764.
- UDP-N-acetylmuramoyl-L-alanyl-D-glutamyl-meso-2,6-diaminopimeloyl-D-alanyl-D-alanine + Undecaprenyl phosphate => Undecaprenyl-diphospho-N-acetylmuramoyl-L-alanyl-D-glutamyl-meso-2,6-diaminopimeloyl-D-alanyl-D-alanine + UMP in the cytosol. phospho-N-acetylmuramoyl-pentapeptide-transferase (meso-2,6-diaminopimelate) (EC 2.7.8.13), encoded by 349741.23.peg.765.
- H2O + Undecaprenyl diphosphate => H+ + phosphate + Undecaprenyl phosphate in the cytosol. undecaprenyl-diphosphatase (EC 3.6.1.27), encoded by 349741.23.peg.2241.

Genes: 349741.23.peg.2273, 349741.23.peg.1628, 349741.23.peg.1173, 349741.23.peg.736, 349741.23.peg.1564, 349741.23.peg.1632, 349741.23.peg.1946, 349741.6.925_5_4.peg, 349741.23.peg.250, 349741.23.peg.1406, 349741.23.peg.1466, 349741.23.peg.765, 349741.23.peg.2045, 349741.23.peg.251, 349741.23.peg.763, 349741.23.peg.769, 349741.23.peg.766, 349741.23.peg.770, 349741.23.peg.2241, 349741.23.peg.764